AGORA2 Enterococcus faecium LCT EF258: Citric acid cycle
Organism: Enterococcus faecium LCT EF258
6 reactions and 8 genes.

1. Malate Dehydrogenase (MDH), EC 1.1.1.299, 1.1.1.37
   L-malate + Nicotinamide adenine dinucleotide <-> proton + Nicotinamide adenine dinucleotide - reduced + Oxaloacetate  (cytosol)
   Genes: 1245478.3.1374_38.peg or 1245478.3.1781_38.peg
   Rhea 21435; KEGG R00342; MetaNetX MNXR101439

2. ITP oxaloacetate carboxy lyase adding ITP phosphoenolpyruvate forming, irreversible (OAACLi)
   ITP(3-) + Oxaloacetate -> Carbon dioxide + IDP(3-) + Phosphoenolpyruvate  (cytosol)
   Genes: coaC or D449_RS0102085

3. phosphoenolpyruvate carboxykinase (PPCK), EC 4.1.1.49
   ATP + Oxaloacetate -> ADP + Carbon dioxide + Phosphoenolpyruvate  (cytosol)
   Genes: 1245478.3.491_20.peg

4. malic enzyme (NAD) (ME1), EC 1.1.1.38
   L-malate + Nicotinamide adenine dinucleotide -> Carbon dioxide + Nicotinamide adenine dinucleotide - reduced + Pyruvate  (cytosol)
   Genes: D449_RS0101950 or WP_002290893.1
   MetaNetX MNXR3470

5. fumarate reductase (FRD7), EC 1.3.99.1
   Fumarate + Ubiquinol-8 -> Ubiquinone-8 + Succinate  (cytosol)

6. succinate dehydrogenase (SUCD1), EC 1.3.5.2
   Flavin adenine dinucleotide oxidized + Succinate <-> Flavin adenine dinucleotide reduced + Fumarate  (cytosol)
   Genes: D449_RS0102105
   MetaNetX MNXR82874

Genes: 1245478.3.1374_38.peg, 1245478.3.1781_38.peg, D449_RS0101950, WP_002290893.1, coaC, D449_RS0102085, 1245478.3.491_20.peg, D449_RS0102105